One subsystem of HOT1A3_3OrMore_gapfill_model_SEED_model (wosnat/HOT1A3-model), a genome-scale metabolic model of an organism or community that the file does not name: 11 reactions and 7 genes.
The model file names no subsystems; reactions are grouped by the subsystem or pathway that their identifiers have in BiGG, VMH, KEGG or MetaCyc, so a group may be only a fragment of its pathway.

reaction | equation | compartment | EC | gene rule | PMID
1,4-alpha-D-Glucan:orthophosphate alpha-D-glucosyltransferase | Phosphate + Starch <=> Glucose-1-phosphate + Amylose | cytosol_0 | 2.4.1.1 | ACZ81_RS07425 | -
ATP alpha D glucose 1 phosphate adenylyltransferase | ATP + Glucose-1-phosphate => PPi + ADPglucose | cytosol_0 | 2.7.7.27 | ACZ81_RS08230 | -
sucrose phosphate alpha D glucosyltransferase | Phosphate + Sucrose <=> D-Fructose + Glucose-1-phosphate | cytosol_0 | 2.4.1.7 | ACZ81_RS12205 | -
D-Glucoside glucohydrolase | H2O + D-Glucoside <=> D-Glucose + ROH | cytosol_0 | 3.2.1.21 | ACZ81_RS19780 or ACZ81_RS18575 | -
Amylomaltase (maltotetraose) | Maltose + Maltotetraose <=> D-Glucose + Maltopentaose | cytosol_0 | 2.4.1.25, 2.4.1.8, 3.2.1.20 | ACZ81_RS11720 | -
Amylomaltase (maltopentaose) | Maltose + Maltopentaose <=> D-Glucose + Maltohexaose | cytosol_0 | 2.4.1.25, 2.4.1.8, 3.2.1.20 | ACZ81_RS11720 | -
Amylomaltase (maltotriose) | Maltose + Amylotriose <=> D-Glucose + Maltotetraose | cytosol_0 | 2.4.1.25, 2.4.1.8, 3.2.1.20 | ACZ81_RS11720 | -
alpha,alpha-Trehalose glucohydrolase | H2O + TRHL <=> 2 D-Glucose | cytosol_0 | 3.2.1.28 | ACZ81_RS01520 | -
cellobiose glucohydrolase | H2O + CELB => 2 beta-D-Glucose | cytosol_0 | 3.2.1.21 | ACZ81_RS18575 or ACZ81_RS19780 | -
cellobiose glucohydrolase | H2O + CELB => 2 D-Glucose | cytosol_0 | 3.2.1.21, 3.2.1.74 | ACZ81_RS19780 or ACZ81_RS18575 | -
cellobiose glucohydrolase | H2O + beta-Cellobiose => 2 beta-D-Glucose | cytosol_0 | 3.2.1.21 | ACZ81_RS19780 or ACZ81_RS18575 | -

Subsystem: Starch and sucrose metabolism